AGORA2 Campylobacter jejuni subsp jejuni LMG 9081: Ubiquinone and other terpenoid-quinone biosynthesis
Organism: Campylobacter jejuni subsp jejuni LMG 9081
19 reactions and 8 genes.

reaction | equation | compartment | EC | gene rule | PMID
AMMQT8r: S-adenosylmethione:2-demthylmenaquinone methyltransferase (menaquinone 8) | 2-Demethylmenaquinone 8 + S-Adenosyl-L-methionine <=> S-Adenosyl-L-homocysteine + H+ + Menaquinone 8 | cytosol | - | 889248.3.327.peg | -
CHDHR: Chorismate dehydratase | chorismate => 3-[(1-Carboxyvinyl)oxy]benzoate + H2O | cytosol | - | 889248.3.356.peg | -
ADXFTSNT: Aminodeoxyfutalosine synthase | 3-[(1-Carboxyvinyl)oxy]benzoate + S-Adenosyl-L-methionine + H2O => 6-Amino-6-deoxyfutalosine + Bicarbonate + L-methionine | cytosol | - | 889248.3.156.peg | -
ADXFTDA: Aminodeoxyfutalosine deaminase | 6-Amino-6-deoxyfutalosine + H2O => Futalosinate + Ammonium | cytosol | - | 889248.3.1301.peg | -
FTHD: Futalosine hydrolase | Futalosinate + H2O => Dehypoxanthine futalosinate + Hypoxanthine | cytosol | - | 889248.3.1301.peg | -
DXFTOR: Dehypoxanthine futalosine:S-adenosyl-L-methionine oxidoreductase (cyclizing) | S-Adenosyl-L-methionine + Dehypoxanthine futalosinate => Cyclic dehypoxanthine futalosine + 5-Deoxyadenosine + H+ + L-methionine | cytosol | - | 889248.3.861.peg | -
DH6NPHS: 1,4-dihydroxy-6-naphthoate synthase (predicted reaction) | Cyclic dehypoxanthine futalosine => 1,4-dihydroxy-6-naphthoate + D-Glyceraldehyde | cytosol | - | 889248.3.238.peg | -
DH6NAOT4: 1,4-dihydroxy-6-naphthoate octaprenyltransferase (predicted reaction) | 1,4-dihydroxy-6-naphthoate + H+ + all-trans-Octaprenyl diphosphate => 2-Demethylmenaquinol 8 + CO2 + Diphosphate | cytosol | - | 889248.3.524.peg or 889248.3.1228.peg | -
AMMQLT8: S-adenosylmethione:2-demthylmenaquinole methyltransferase (menaquinone 8) | 2-Demethylmenaquinol 8 + S-Adenosyl-L-methionine => S-Adenosyl-L-homocysteine + H+ + Menaquinol 8 | cytosol | 2.1.1.163 | - | -
ADXFTNS: Aminodeoxyfutalosine nucleosidase | 6-Amino-6-deoxyfutalosine + H2O => Adenine + Dehypoxanthine futalosinate + H+ | cytosol | - | 889248.3.1301.peg | -
CHRPL: Chorismate pyruvate lyase | chorismate => 4-hydroxybenzoate + Pyruvate | cytosol | 4.1.3.40 | - | -
HBZOPT: Hydroxybenzoate octaprenyltransferase | 4-hydroxybenzoate + all-trans-Octaprenyl diphosphate => 3-Octaprenyl-4-hydroxybenzoate + Diphosphate | cytosol | 2.5.1.39 | - | -
OPHBDC: Octaprenyl-hydroxybenzoate decarboxylase | 3-Octaprenyl-4-hydroxybenzoate + H+ => 2-Octaprenylphenol + CO2 | cytosol | 4.1.1.- | - | -
OPHHX3: 2-Octaprenylphenol hydroxylase (anaerobic) | 2-Octaprenylphenol + 2 ATP + 3 H2O + NAD+ => 2-Octaprenyl-6-hydroxyphenol + 2 ADP + 3 H+ + NADH + 2 phosphate | cytosol | - | - | -
OHPHM: 2-octaprenyl-6-hydroxyphenol methylase | 2-Octaprenyl-6-hydroxyphenol + S-Adenosyl-L-methionine => 2-Octaprenyl-6-methoxyphenol + S-Adenosyl-L-homocysteine + H+ | cytosol | 2.1.1.222, 2.1.1.64 | - | -
OMPHHX3: 2-octaprenyl-6-methoxyphenol hydroxylase (anaerobic) | 2-Octaprenyl-6-methoxyphenol + 2 ATP + 3 H2O + NAD+ => 2-Octaprenyl-6-methoxy-1,4-benzoquinol + 2 ADP + 3 H+ + NADH + 2 phosphate | cytosol | 1.14.13.- | - | -
OMBZLM: 2-Octaprenyl-6-methoxy-benzoquinol methylase | 2-Octaprenyl-6-methoxy-1,4-benzoquinol + S-Adenosyl-L-methionine => 2-Octaprenyl-3-methyl-6-methoxy- 1,4-benzoquinol + S-Adenosyl-L-homocysteine + H+ | cytosol | 2.1.1.201 | - | -
OMMBLHX3: 2-Octaprenyl-3-methyl-6-methoxy-1,4-benzoquinol hydroxylase (anaerobic) | 2-Octaprenyl-3-methyl-6-methoxy- 1,4-benzoquinol + 2 ATP + 3 H2O + NAD+ => 2-Octaprenyl-3-methyl-5-hydroxy-6-methoxy-1,4-benzoquinol + 2 ADP + 3 H+ + NADH + 2 phosphate | cytosol | 1.14.13.- | - | -
DMQMT: 3-Dimethylubiquinonol 3-methyltransferase | 2-Octaprenyl-3-methyl-5-hydroxy-6-methoxy-1,4-benzoquinol + S-Adenosyl-L-methionine => S-Adenosyl-L-homocysteine + H+ + Ubiquinol-8 | cytosol | 2.1.1.64 | - | -